D-Glutamine and D-glutamate metabolism in an organism or community that the file does not name
Subsystem of 1496.3067.PATRIC.KEGGprot.bhi (csbl/cdifficile_diet_interactions), a genome-scale metabolic model of an organism or community that the file does not name. It holds 4 reactions and 5 genes.
The model file names no subsystems; reactions are grouped by the subsystem or pathway that their identifiers have in BiGG, VMH, KEGG or MetaCyc, so a group may be only a fragment of its pathway.
The model names genes by KEGG entries, such as cdf:CD630_35620. These are probably homologs, not this organism's own genes.

- L-Glutamate ⇌ D-Glutamate in the cytosol. Glutamate Racemase (EC 5.1.1.3), encoded by cdf:CD630_35620.
- UDP-N-acetylmuramoyl-L-alanine + ATP + D-Glutamate → UDP-N-acetylmuramoyl-L-alanyl-D-glutamate + ADP + Phosphate + H+ in the cytosol. UDP-N-acetylmuramoyl-L-alanine:D-glutamate ligase(ADP-forming) (EC 6.3.2.9), encoded by cdf:CD630_26530.
- D-Glutamine + H2O → NH3 + D-Glutamate in the cytosol. D-Glutamine amidohydrolase (EC 3.5.1.2, 3.5.1.35, 3.5.1.38), encoded by hht:F506_08165 or cdf:CD630_05580.
- UDP-MurNAc + ATP + L-Alanine → UDP-N-acetylmuramoyl-L-alanine + ADP + Phosphate + H+ in the cytosol. UDP-N-acetylmuramate:L-alanine ligase (ADP-forming) (EC 6.3.2.8), encoded by cdf:CD630_35180.

Genes: cdf:CD630_35620, hht:F506_08165, cdf:CD630_05580, cdf:CD630_35180, cdf:CD630_26530